newOryzae (nachonase/corOryzae): Pantothenate and CoA biosynthesis
Organism: an organism or community that the file does not name
8 reactions and 15 genes.

1. 5,10-methylenetetrahydrofolate:3-methyl-2-oxobutanoate hydroxymethyltransferase, EC 2.1.2.11
   3-methyl-2-oxobutanoate + 5,10-methylenetetrahydrofolate + h2o -> 2-dehydropantoate + tetrahydrofolate  (mitochondria)
   Genes: OAory_01011330 or OAory_01109660
   Note: Included by getModelFromHomology

2. ATP:dephospho-CoA 3'-phosphotransferase, EC 2.7.1.24
   atp + dephospho-coa -> adp + CoA  (cytosol)
   Genes: OAory_01055560
   Note: Included by getModelFromHomology

3. pyruvate:pyruvate acetaldehydetransferase (decarboxylating), EC 2.2.1.6
   2 pyruvate -> 2-acetolactate + co2  (mitochondria)
   Genes: OAory_01017320 or OAory_01061770 or OAory_01086810 or (OAory_01086810 and OAory_01029740)
   Note: Included by getModelFromHomology

4. (R)-pantoate:NADP+ 2-oxidoreductase, EC 1.1.1.169
   nadph + 2-dehydropantoate -> nadp(+) + (r)-pantoate  (cytosol)
   Genes: OAory_01048710 or OAory_01074980 or OAory_01101110 or OAory_01112200 or OAory_01114430
   Note: additional rxns from iNR1329 model

5. (R)-pantoate:beta-alanine ligase (AMP-forming), EC 6.3.2.1
   atp + beta-alanine + (r)-pantoate -> (r)-pantothenate + amp + diphosphate  (cytosol)
   Genes: OAory_01032050
   Note: Included by getModelFromHomology

6. ATP:pantothenate 4'-phosphotransferase, EC 2.7.1.33
   (r)-pantothenate + atp -> (r)-4'-phosphopantothenate + adp  (cytosol)
   Genes: OAory_01100360
   Note: Included by getModelFromHomology

7. (R)-4'-Phosphopantothenate:L-cysteine ligase, EC 6.3.2.5
   (r)-4'-phosphopantothenate + ctp + l-cysteine -> cmp + diphosphate + n-((r)-4'-phosphopantothenoyl)-l-cysteine  (cytosol)
   Genes: OAory_01100400
   Note: additional rxns from iNR1329 model

8. N-[(R)-4'-phosphopantothenoyl]-L-cysteine carboxy-lyase, EC 4.1.1.36
   n-((r)-4'-phosphopantothenoyl)-l-cysteine -> co2 + pantetheine 4'-phosphate  (cytosol)
   Genes: OAory_01100400
   Note: additional rxns from iNR1329 model

Genes: OAory_01011330, OAory_01109660, OAory_01100360, OAory_01055560, OAory_01017320, OAory_01061770, OAory_01086810, OAory_01029740, OAory_01032050, OAory_01048710, OAory_01074980, OAory_01101110, OAory_01112200, OAory_01114430, OAory_01100400